One subsystem of 585528.11 (emmamglass/Gardnerella_Pangenome), a genome-scale metabolic model of Gardnerella vaginalis ATCC 14018 = JCM 11026: 7 reactions and 4 genes.
The model file names no subsystems; reactions are grouped by the subsystem or pathway that their identifiers have in BiGG, VMH, KEGG or MetaCyc, so a group may be only a fragment of its pathway.
Identifiers like gvg:HMPREF0421_20325 are KEGG genes, often of other species, which seem to stand in for this genome's matching genes.

1. Tyrosine Transaminase, EC 2.6.1.1, 2.6.1.5, 2.6.1.57
   L-Tyrosine + 2-Oxoglutarate <-> L-Glutamate + p-hydroxyphenylpyruvate  (cytosol)
   Genes: gvg:HMPREF0421_20325 or gvg:HMPREF0421_21299

2. R08774, EC 2.1.1.201
   2-Polyprenyl-6-methoxy-1,4-benzoquinone + S-Adenosyl-L-methionine <-> 2-Polyprenyl-3-methyl-6-methoxy-1,4-benzoquinone + S-Adenosyl-homocysteine + H+  (cytosol)
   Genes: mbar:MSBR2_2594

3. S-Adenosyl-L-Methione:Demethylmenaquinone Methyltransferase, EC 2.1.1.163
   2dmmq7 + S-Adenosyl-L-methionine <-> mql7 + S-Adenosyl-homocysteine + H+  (cytosol)
   Genes: mbar:MSBR2_2594

4. S-adenosyl-L-methione:demethylmenaquinol methyltransferase, EC 2.1.1.163
   Demethylmenaquinol + S-Adenosyl-L-methionine <-> Menaquinol + S-Adenosyl-homocysteine + H+  (cytosol)
   Genes: mbar:MSBR2_2594

5. rxn03397_c, EC 2.1.1.201
   2-Octaprenyl-6-methoxy-1,4-benzoquinone + S-Adenosyl-L-methionine -> 2-Octaprenyl-3-methyl-6-methoxy-1,4-benzoquinone + S-Adenosyl-homocysteine + H+  (cytosol)
   Genes: mbar:MSBR2_2594

6. rxn04673, EC 2.5.1.-
   1-4-Dihydroxy-2-naphthoate + Phytyl diphosphate -> Demethylphylloquinone + CO2 + PPi + 2 H+  (cytosol)
   Genes: gvg:HMPREF0421_20560

7. rxn04674, EC 2.1.1.163
   Demethylphylloquinone + S-Adenosyl-L-methionine -> Vitamin K1 + S-Adenosyl-homocysteine + H+  (cytosol)
   Genes: mbar:MSBR2_2594

Subsystem: Ubiquinone and other terpenoid-quinone biosynthesis